Porphyrin metabolism in an organism or community that the file does not name
Subsystem of Model Exported from COBRA Toolbox (emilpaulitz/PCM), a genome-scale metabolic model of an organism or community that the file does not name. It holds 7 reactions and 5 genes.

- 3 O2, oxygen + Heme + 5 H+, proton + 3 [Reduced NADPH---hemoprotein reductase] + 28.605 prot_Q9LQC0 → 3 H2O, water + CO + Biliverdin + 3 [Oxidized NADPH---hemoprotein reductase] + Fe2+ in the chloroplast. protoheme,NADPH---hemoprotein reductase:oxygen oxidoreductase (alpha-methene-oxidizing, hydroxylating) (EC 1.14.14.18), encoded by At1g58300. Imported from aragem model, gpr from Uniprot
- 4 H+, proton + 2 Reduced ferredoxin + Biliverdin + 0.639659 prot_Q9SR43 → 2 Oxidized ferredoxin + (3Z)-Phytochromobilin in the chloroplast. (3Z)-phytochromobilin:ferredoxin oxidoreductase (EC 1.3.7.4), encoded by At3g09150. Evidence and GPR from Uniprot or BRENDA
- 3 O2, oxygen + Heme + 5 H+, proton + 3 [Reduced NADPH---hemoprotein reductase] + 28.1545 prot_Q9C9L4 → 3 H2O, water + CO + Biliverdin + 3 [Oxidized NADPH---hemoprotein reductase] + Fe2+ in the chloroplast. protoheme,NADPH---hemoprotein reductase:oxygen oxidoreductase (alpha-methene-oxidizing, hydroxylating) (EC 1.14.14.18), encoded by At1g69720. Imported from aragem model, gpr from Uniprot
- 3 O2, oxygen + Heme + 5 H+, proton + 3 [Reduced NADPH---hemoprotein reductase] + 28.3776 prot_O48782 → 3 H2O, water + CO + Biliverdin + 3 [Oxidized NADPH---hemoprotein reductase] + Fe2+ in the chloroplast. protoheme,NADPH---hemoprotein reductase:oxygen oxidoreductase (alpha-methene-oxidizing, hydroxylating) (EC 1.14.14.18), encoded by At2g26670. Imported from aragem model, gpr from Uniprot
- Coproporphyrinogen_III + 2 S-Adenosylmethionine + 0.448643 prot_standard → 2 L-Methionine + Protoporphyrinogen_IX + 2 5'-Deoxyadenosine + 2 CO2, carbon dioxide in the chloroplast. coproporphyrinogen-III:S-adenosyl-L-methionine oxidoreductase(decarboxylating) (EC 1.3.98.3), no gene assigned. Evidence and GPR from Uniprot or BRENDA
- O2, oxygen + 2 H+, proton + 2 Reduced ferredoxin + Pheophorbide a + 1.58349 prot_Q9FYC2 → 2 Oxidized ferredoxin + Red chlorophyll catabolite in the chloroplast. pheophorbide-a,ferredoxin:oxygen oxidoreductase (biladiene-forming) (EC 1.14.15.17), encoded by At3g44880. Imported from aragem model, gpr from Uniprot
- 3 O2, oxygen + Heme + 8 H+, proton + 6 Reduced ferredoxin + 0.448643 prot_standard → 3 H2O, water + 6 Oxidized ferredoxin + CO + Biliverdin + Fe2+ in the chloroplast. protoheme,reduced ferredoxin:oxygen oxidoreductase (alpha-methene-oxidizing, hydroxylating) (EC 1.14.15.20), no gene assigned. Imported from aragem model, gpr from Uniprot

Genes: At1g58300, At1g69720, At2g26670, At3g09150, At3g44880